One subsystem of GCF_964249565.1 (pascalaldo/bigg_models_data), a genome-scale metabolic model of an organism or community that the file does not name: 141 reactions and 79 genes.
The model file names no subsystems; reactions are grouped by the subsystem or pathway that their identifiers have in BiGG, VMH, KEGG or MetaCyc, so a group may be only a fragment of its pathway.

reaction | equation | compartment | EC | gene rule | PMID
1,2 diacylglycerol transport via flipping (periplasm to cytoplasm, n-C12:0) | 1,2-Diacyl-sn-glycerol (didodecanoyl, n-C12:0) [periplasm] -> 1,2-Diacyl-sn-glycerol (didodecanoyl, n-C12:0) [cytosol] | several | - | - | -
1,2 diacylglycerol transport via flipping (periplasm to cytoplasm, n-C14:0) | 1,2-Diacyl-sn-glycerol (ditetradecanoyl, n-C14:0) [periplasm] -> 1,2-Diacyl-sn-glycerol (ditetradecanoyl, n-C14:0) [cytosol] | several | - | - | -
1,2 diacylglycerol transport via flipping (periplasm to cytoplasm, n-C14:1) | 1,2-Diacyl-sn-glycerol (ditetradec-7-enoyl, n-C14:1) [periplasm] -> 1,2-Diacyl-sn-glycerol (ditetradec-7-enoyl, n-C14:1) [cytosol] | several | - | - | -
1,2 diacylglycerol transport via flipping (periplasm to cytoplasm, n-C16:0) | 1,2-Diacyl-sn-glycerol (dihexadecanoyl, n-C16:0) [periplasm] -> 1,2-Diacyl-sn-glycerol (dihexadecanoyl, n-C16:0) [cytosol] | several | - | - | -
1,2 diacylglycerol transport via flipping (periplasm to cytoplasm, n-C16:1) | 1,2-Diacyl-sn-glycerol (dihexadec-9-enoyl, n-C16:1) [periplasm] -> 1,2-Diacyl-sn-glycerol (dihexadec-9-enoyl, n-C16:1) [cytosol] | several | - | - | -
1,2 diacylglycerol transport via flipping (periplasm to cytoplasm, n-C18:0) | 1,2-Diacyl-sn-glycerol (dioctadecanoyl, n-C18:0) [periplasm] -> 1,2-Diacyl-sn-glycerol (dioctadecanoyl, n-C18:0) [cytosol] | several | - | - | -
1,2 diacylglycerol transport via flipping (periplasm to cytoplasm, n-C18:1) | 1,2-Diacyl-sn-glycerol (dioctadec-11-enoyl, n-C18:1) [periplasm] -> 1,2-Diacyl-sn-glycerol (dioctadec-11-enoyl, n-C18:1) [cytosol] | several | - | - | -
2 5 diketo D gluconate transport via proton symport  reversible  periplasm | 2,5-diketo-D-gluconate [periplasm] + H+ [periplasm] -> 2,5-diketo-D-gluconate [cytosol] + H+ [cytosol] | several | - | - | -
2-Acyl-sn-glycero-3-phosphatidate (n-C16:1) transporter via facilitated diffusion (periplasm) | 2-hexadec-9-enoyl-sn-glycerol 3-phosphate [periplasm] -> 2-hexadec-9-enoyl-sn-glycerol 3-phosphate [cytosol] | several | - | - | -
2-Acyl-sn-glycero-3-phosphoethanolamine (n-C12:0) transporter via facilitated diffusion (periplasm) | 2-Acyl-sn-glycero-3-phosphoethanolamine (n-C12:0) [periplasm] -> 2-Acyl-sn-glycero-3-phosphoethanolamine (n-C12:0) [cytosol] | several | - | - | -
2-Acyl-sn-glycero-3-phosphoethanolamine (n-C14:1) transporter via facilitated diffusion (periplasm) | 2-Acyl-sn-glycero-3-phosphoethanolamine (n-C14:1) [periplasm] -> 2-Acyl-sn-glycero-3-phosphoethanolamine (n-C14:1) [cytosol] | several | - | - | -
2-Acyl-sn-glycero-3-phosphoethanolamine (n-C16:1) transporter via facilitated diffusion (periplasm) | 2-Acyl-sn-glycero-3-phosphoethanolamine (n-C16:1) [periplasm] -> 2-Acyl-sn-glycero-3-phosphoethanolamine (n-C16:1) [cytosol] | several | - | - | -
2-Acyl-sn-glycero-3-phosphoglycerol (n-C12:0) transporter via facilitated diffusion (periplasm) | 2-Acyl-sn-glycero-3-phosphoglycerol (n-C12:0) [periplasm] -> 2-Acyl-sn-glycero-3-phosphoglycerol (n-C12:0) [cytosol] | several | - | - | -
2-Acyl-sn-glycero-3-phosphoglycerol (n-C16:0) transporter via facilitated diffusion (periplasm) | 2-Acyl-sn-glycero-3-phosphoglycerol (n-C16:0) [periplasm] -> 2-Acyl-sn-glycero-3-phosphoglycerol (n-C16:0) [cytosol] | several | - | - | -
2-Acyl-sn-glycero-3-phosphoglycerol (n-C16:1) transporter via facilitated diffusion (periplasm) | 2-Acyl-sn-glycero-3-phosphoglycerol (n-C16:1) [periplasm] -> 2-Acyl-sn-glycero-3-phosphoglycerol (n-C16:1) [cytosol] | several | - | - | -
2-Acyl-sn-glycero-3-phosphoglycerol (n-C18:1) transporter via facilitated diffusion (periplasm) | 2-Acyl-sn-glycero-3-phosphoglycerol (n-C18:1) [periplasm] -> 2-Acyl-sn-glycero-3-phosphoglycerol (n-C18:1) [cytosol] | several | - | - | -
3,4DHBZ1t LPAREN pp RPAREN | 3,4-Dihydroxybenzoate [periplasm] + H+ [periplasm] -> 3,4-Dihydroxybenzoate [cytosol] + H+ [cytosol] | several | - | - | -
N-Acetyl-D-glucosamine transport via PEP:Pyr PTS  (periplasm) | N-Acetyl-D-glucosamine [periplasm] + Phosphoenolpyruvate [cytosol] -> N-Acetyl-D-glucosamine 6-phosphate [cytosol] + Pyruvate [cytosol] | several | - | CLOINNGCF_964249565_14810 | -
Adenine transport via proton symport (reversible) (periplasm) | Adenine [periplasm] + H+ [periplasm] -> Adenine [cytosol] + H+ [cytosol] | several | - | CLOINNGCF_964249565_16700 | -
AEP transport via ABC system periplasm | 2-Aminoethylphosphonate [periplasm] + ATP [cytosol] + H2O [cytosol] -> 2-Aminoethylphosphonate [cytosol] + ADP [cytosol] + H+ [cytosol] + Phosphate [cytosol] | several | - | CLOINNGCF_964249565_19695 or (CLOINNGCF_964249565_05070 and CLOINNGCF_964249565_09085 and CLOINNGCF_964249565_09090) | -
Quorum signal AI-2 exporter | (2R,4S)-2-methyl-2,3,3,4-tetrahydroxytetrahydrofuran [cytosol] -> (2R,4S)-2-methyl-2,3,3,4-tetrahydroxytetrahydrofuran [periplasm] | several | - | CLOINNGCF_964249565_19200 | -
D-alanyl-D-alanine (DalaDala) transport via ABC system (periplasm) | D-Alanyl-D-alanine [periplasm] + ATP [cytosol] + H2O [cytosol] -> ADP [cytosol] + D-Alanyl-D-alanine [cytosol] + H+ [cytosol] + Phosphate [cytosol] | several | - | CLOINNGCF_964249565_16170 or CLOINNGCF_964249565_16175 or (CLOINNGCF_964249565_16170 and CLOINNGCF_964249565_16175) | -
Allantoin transport in via proton symport (periplasm) | Allantoin [periplasm] + H+ [periplasm] -> Allantoin [cytosol] + H+ [cytosol] | several | - | - | -
L-arabinose transport via proton antiport (periplasm) | L-Arabinose [cytosol] + H+ [periplasm] -> L-Arabinose [periplasm] + H+ [cytosol] | several | - | CLOINNGCF_964249565_01550 | -
Arsenate reversible transport via symport (periplasm) | Arsenate [periplasm] + H+ [periplasm] -> Arsenate [cytosol] + H+ [cytosol] | several | - | - | -
L-aspartate transport via ABC system (periplasm) | L-Aspartate [periplasm] + ATP [cytosol] + H2O [cytosol] -> ADP [cytosol] + L-Aspartate [cytosol] + H+ [cytosol] + Phosphate [cytosol] | several | 3.6.3.21 | CLOINNGCF_964249565_07865 or CLOINNGCF_964249565_21090 | -
Succinate:aspartate antiporter (periplasm) | L-Aspartate [periplasm] + Succinate [cytosol] <-> L-Aspartate [cytosol] + Succinate [periplasm] | several | - | CLOINNGCF_964249565_12785 | -
Succinate:fumarate antiporter (periplasm) | Fumarate [periplasm] + Succinate [cytosol] <-> Fumarate [cytosol] + Succinate [periplasm] | several | - | CLOINNGCF_964249565_12785 | -
Succinate:malate antiporter (periplasm) | L-Malate [periplasm] + Succinate [cytosol] <-> L-Malate [cytosol] + Succinate [periplasm] | several | - | CLOINNGCF_964249565_12785 | -
Bicarbonate transport via ABC system (periplasm) | ATP [cytosol] + H2O [cytosol] + Bicarbonate [periplasm] -> ADP [cytosol] + H+ [cytosol] + Bicarbonate [cytosol] + Phosphate [cytosol] | several | - | CLOINNGCF_964249565_13700 | -
Biliverdin transport via diffusion  periplasm to cytoplasm | Biliverdin cytosol [periplasm] <-> Biliverdin cytosol [cytosol] | several | - | - | -
Calcium transport via ABC system (periplasm) | ATP [cytosol] + Calcium [periplasm] + H2O [cytosol] -> ADP [cytosol] + Calcium [cytosol] + H+ [cytosol] + Phosphate [cytosol] | several | 3.6.3.8 | CLOINNGCF_964249565_09580 | -
Cellobiose transport via PEPPyr PTS | Cellobiose [extracellular space] + Phosphoenolpyruvate [cytosol] -> 6-Phospho-beta-D-glucosyl-(1,4)-D-glucose [cytosol] + Pyruvate [cytosol] | several | - | CLOINNGCF_964249565_14820 or CLOINNGCF_964249565_22410 or (CLOINNGCF_964249565_12585 and CLOINNGCF_964249565_16200) or (CLOINNGCF_964249565_15240 and CLOINNGCF_964249565_15250) or (CLOINNGCF_964249565_12585 and CLOINNGCF_964249565_16200 and CLOINNGCF_964249565_22405) or (CLOINNGCF_964249565_12585 and CLOINNGCF_964249565_16200 and CLOINNGCF_964249565_22405 and CLOINNGCF_964249565_22410) or (CLOINNGCF_964249565_08770 and CLOINNGCF_964249565_12585 and CLOINNGCF_964249565_15250 and CLOINNGCF_964249565_16200 and CLOINNGCF_964249565_22415) or (CLOINNGCF_964249565_12585 and CLOINNGCF_964249565_15240 and CLOINNGCF_964249565_15250 and CLOINNGCF_964249565_16200 and CLOINNGCF_964249565_22405) | -
L-Cysteinylglycine (Cys-Gly) transport via ABC system (periplasm) | ATP [cytosol] + Cys Gly [periplasm] + H2O [cytosol] -> ADP [cytosol] + Cys Gly [cytosol] + H+ [cytosol] + Phosphate [cytosol] | several | - | CLOINNGCF_964249565_16170 or CLOINNGCF_964249565_16175 or (CLOINNGCF_964249565_16170 and CLOINNGCF_964249565_16175) | -
Choline transport via ABC system (periplasm) | ATP [cytosol] + Choline [periplasm] + H2O [cytosol] -> ADP [cytosol] + Choline [cytosol] + H+ [cytosol] + Phosphate [cytosol] | several | - | CLOINNGCF_964249565_18090 | -
Chloramphenicol transport via diffusion  periplasm to cytosol | Chloramphenicol [periplasm] -> Chloramphenicol [cytosol] | several | - | - | -
CO2 transporter via diffusion (periplasm) | CO2 [periplasm] <-> CO2 [cytosol] | several | - | none (spontaneous) | -
L-carnitine transport via ABC system (periplasm) | ATP [cytosol] + L-Carnitine [periplasm] + H2O [cytosol] -> ADP [cytosol] + L-Carnitine [cytosol] + H+ [cytosol] + Phosphate [cytosol] | several | - | CLOINNGCF_964249565_18090 | -
D-alanine transport via ABC peptide transporter | D-Alanine [periplasm] + ATP [cytosol] + H2O [cytosol] -> ADP [cytosol] + D-Alanine [cytosol] + H+ [cytosol] + Phosphate [cytosol] | several | - | CLOINNGCF_964249565_15950 | -
Formaldehyde transport via diffusion (periplasm) | Formaldehyde [periplasm] <-> Formaldehyde [cytosol] | several | - | none (spontaneous) | -
Iron (II) transport via ABC system (GTP) (periplasm) | Fe2+ [periplasm] + GTP [cytosol] + H2O [cytosol] -> Fe2+ [cytosol] + GDP [cytosol] + H+ [cytosol] + Phosphate [cytosol] | several | - | CLOINNGCF_964249565_14550 or CLOINNGCF_964249565_17150 | -
Iron (III) transport via ABC system (GTP) (periplasm) | Iron (Fe3+) [periplasm] + GTP [cytosol] + H2O [cytosol] -> Iron (Fe3+) [cytosol] + GDP [cytosol] + H+ [cytosol] + Phosphate [cytosol] | several | - | CLOINNGCF_964249565_14550 | -
Fructose transport via PEP:Pyr PTS (f6p generating) (periplasm) | D-Fructose [periplasm] + Phosphoenolpyruvate [cytosol] -> D-Fructose 6-phosphate [cytosol] + Pyruvate [cytosol] | several | - | CLOINNGCF_964249565_12415 and CLOINNGCF_964249565_16740 | -
D-fructose transport via PEP:Pyr PTS (periplasm) | D-Fructose [periplasm] + Phosphoenolpyruvate [cytosol] -> D-Fructose 1-phosphate [cytosol] + Pyruvate [cytosol] | several | - | CLOINNGCF_964249565_16045 | -
Fumarate transport via proton symport (3 H) (periplasm) | Fumarate [periplasm] + 3 H+ [periplasm] -> Fumarate [cytosol] + 3 H+ [cytosol] | several | - | CLOINNGCF_964249565_12785 | -
Sn-glycerol-3-phosphoethanolamine transport via ABC system (periplasm) | ATP [cytosol] + Sn-Glycero-3-phosphoethanolamine [periplasm] + H2O [cytosol] -> ADP [cytosol] + Sn-Glycero-3-phosphoethanolamine [cytosol] + H+ [cytosol] + Phosphate [cytosol] | several | - | CLOINNGCF_964249565_00100 or (CLOINNGCF_964249565_00005 and CLOINNGCF_964249565_00100) | -
Sn-glycerol-3-phosphoglycerol transport via ABC system (periplasm) | ATP [cytosol] + Glycerophosphoglycerol [periplasm] + H2O [cytosol] -> ADP [cytosol] + Glycerophosphoglycerol [cytosol] + H+ [cytosol] + Phosphate [cytosol] | several | - | CLOINNGCF_964249565_00100 or (CLOINNGCF_964249565_00005 and CLOINNGCF_964249565_00100) | -
L-galactonate transport via proton symport (periplasm) | L-Galactonate [periplasm] + H+ [periplasm] -> L-Galactonate [cytosol] + H+ [cytosol] | several | - | - | -
D-galactose transport via ABC system (periplasm) | ATP [cytosol] + D-Galactose [periplasm] + H2O [cytosol] -> ADP [cytosol] + D-Galactose [cytosol] + H+ [cytosol] + Phosphate [cytosol] | several | 3.6.3.17 | CLOINNGCF_964249565_07020 or (CLOINNGCF_964249565_00760 and CLOINNGCF_964249565_07020) or (CLOINNGCF_964249565_07015 and CLOINNGCF_964249565_07020) | -
D-glucuronate transport via proton symport, reversible (periplasm) | D-Glucuronate [periplasm] + H+ [periplasm] -> D-Glucuronate [cytosol] + H+ [cytosol] | several | - | CLOINNGCF_964249565_07545 | -
D-glucose transport via ABC system (periplasm) | ATP [cytosol] + D-Glucose [periplasm] + H2O [cytosol] -> ADP [cytosol] + D-Glucose [cytosol] + H+ [cytosol] + Phosphate [cytosol] | several | 3.6.3.17 | CLOINNGCF_964249565_07020 or CLOINNGCF_964249565_09090 or (CLOINNGCF_964249565_00760 and CLOINNGCF_964249565_07020) or (CLOINNGCF_964249565_07015 and CLOINNGCF_964249565_07020) | -
D-glucose transport via PEP:Pyr PTS (periplasm) | D-Glucose [periplasm] + Phosphoenolpyruvate [cytosol] -> D-Glucose 6-phosphate [cytosol] + Pyruvate [cytosol] | several | - | CLOINNGCF_964249565_14810 or (CLOINNGCF_964249565_12415 and CLOINNGCF_964249565_16740) | -
L-glutamine transport via ABC system (periplasm) | ATP [cytosol] + L-Glutamine [periplasm] + H2O [cytosol] -> ADP [cytosol] + L-Glutamine [cytosol] + H+ [cytosol] + Phosphate [cytosol] | several | 3.6.3.21 | CLOINNGCF_964249565_07985 or CLOINNGCF_964249565_09445 or CLOINNGCF_964249565_10765 | -
L-glutamate transport via ABC system (periplasm) | ATP [cytosol] + L-Glutamate [periplasm] + H2O [cytosol] -> ADP [cytosol] + L-Glutamate [cytosol] + H+ [cytosol] + Phosphate [cytosol] | several | 3.6.3.21 | CLOINNGCF_964249565_07865 or CLOINNGCF_964249565_21090 | -
Glyceraldehyde facilitated diffusion (periplasm) | D-Glyceraldehyde [periplasm] <-> D-Glyceraldehyde [cytosol] | several | - | - | -
Sn-Glycerol 3-phosphate transport via ABC system (periplasm) | ATP [cytosol] + Glycerol 3-phosphate [periplasm] + H2O [cytosol] -> ADP [cytosol] + Glycerol 3-phosphate [cytosol] + H+ [cytosol] + Phosphate [cytosol] | several | 3.6.3.20 | CLOINNGCF_964249565_00100 or (CLOINNGCF_964249565_00005 and CLOINNGCF_964249565_00100) | -
Glycerol transport via channel (periplasm) | Glycerol [cytosol] <-> Glycerol [periplasm] | several | - | none (spontaneous) | -
Guanine transport in via proton symport (periplasm) | Guanine [periplasm] + H+ [periplasm] -> Guanine [cytosol] + H+ [cytosol] | several | - | CLOINNGCF_964249565_20950 | -
H2O transport via diffusion (periplasm) | H2O [periplasm] <-> H2O [cytosol] | several | - | none (spontaneous) | -
Hypoxanthine transport in via proton symport (periplasm) | H+ [periplasm] + Hypoxanthine [periplasm] -> H+ [cytosol] + Hypoxanthine [cytosol] | several | - | CLOINNGCF_964249565_20950 | -
L-isoleucine transport via ABC system (periplasm) | ATP [cytosol] + H2O [cytosol] + L-Isoleucine [periplasm] -> ADP [cytosol] + H+ [cytosol] + L-Isoleucine [cytosol] + Phosphate [cytosol] | several | - | CLOINNGCF_964249565_15945 or CLOINNGCF_964249565_15950 or (CLOINNGCF_964249565_15935 and CLOINNGCF_964249565_15945) or (CLOINNGCF_964249565_15945 and CLOINNGCF_964249565_15950) or (CLOINNGCF_964249565_15935 and CLOINNGCF_964249565_15945 and CLOINNGCF_964249565_15950) | -
Lactose transport via proton aniport (periplasm) | H+ [periplasm] + Lactose [cytosol] -> H+ [cytosol] + Lactose [periplasm] | several | - | CLOINNGCF_964249565_01550 | -
L-lysine transport via ABC system (periplasm) | ATP [cytosol] + H2O [cytosol] + L-Lysine [periplasm] -> ADP [cytosol] + H+ [cytosol] + L-Lysine [cytosol] + Phosphate [cytosol] | several | 3.6.3.21 | CLOINNGCF_964249565_04975 or CLOINNGCF_964249565_16255 | -
Maltohexaose transport via ABC system (periplasm) | ATP [cytosol] + H2O [cytosol] + Maltohexaose [periplasm] -> ADP [cytosol] + H+ [cytosol] + Maltohexaose [cytosol] + Phosphate [cytosol] | several | - | CLOINNGCF_964249565_00005 or (CLOINNGCF_964249565_00005 and CLOINNGCF_964249565_00385) | -
Maltose transport via ABC system (periplasm) | ATP [cytosol] + H2O [cytosol] + Maltose [periplasm] -> ADP [cytosol] + H+ [cytosol] + Maltose [cytosol] + Phosphate [cytosol] | several | 3.6.3.19 | CLOINNGCF_964249565_00005 or (CLOINNGCF_964249565_00005 and CLOINNGCF_964249565_00385) | -
Maltose transport via PEP:Pyr PTS (periplasm) | Maltose [periplasm] + Phosphoenolpyruvate [cytosol] -> Maltose 6'-phosphate [cytosol] + Pyruvate [cytosol] | several | - | CLOINNGCF_964249565_14810 | -
2-O-alpha-mannosyl-D-glycerate transport via PEP:Pyr PTS (periplasm) | 2(alpha-D-Mannosyl)-D-glycerate [periplasm] + Phosphoenolpyruvate [cytosol] -> 2(alpha-D-Mannosyl-6-phosphate)-D-glycerate [cytosol] + Pyruvate [cytosol] | several | - | CLOINNGCF_964249565_03265 | -
D-mannose transport via PEP:Pyr PTS (periplasm) | D-Mannose [periplasm] + Phosphoenolpyruvate [cytosol] -> D-Mannose 6-phosphate [cytosol] + Pyruvate [cytosol] | several | - | CLOINNGCF_964249565_12415 and CLOINNGCF_964249565_16740 | -
Cytosine transport in via proton symport  periplasm | 5-Methylcytosine [periplasm] + H+ [periplasm] -> 5-Methylcytosine [cytosol] + H+ [cytosol] | several | - | - | -
L-methionine transport via ABC system (periplasm) | ATP [cytosol] + H2O [cytosol] + L-Methionine [periplasm] -> ADP [cytosol] + H+ [cytosol] + L-Methionine [cytosol] + Phosphate [cytosol] | several | - | CLOINNGCF_964249565_11050 or (CLOINNGCF_964249565_11040 and CLOINNGCF_964249565_11050) or (CLOINNGCF_964249565_11045 and CLOINNGCF_964249565_12515) | -
Magnesium transport in via proton symport (periplasm) | H+ [periplasm] + Magnesium [periplasm] -> H+ [cytosol] + Magnesium [cytosol] | several | - | CLOINNGCF_964249565_10085 | -
Manganese transport in via permease (no H+) | Manganese [cytosol] -> Manganese [periplasm] | several | - | CLOINNGCF_964249565_03150 | -
Mannitol transport via PEP:Pyr PTS (periplasm) | D-Mannitol [periplasm] + Phosphoenolpyruvate [cytosol] -> D-Mannitol 1-phosphate [cytosol] + Pyruvate [cytosol] | several | - | CLOINNGCF_964249565_14905 or (CLOINNGCF_964249565_03240 and CLOINNGCF_964249565_05975) or (CLOINNGCF_964249565_19980 and CLOINNGCF_964249565_19985) | -
Nitrogen exchange, diffusion (periplasm) | Nitrogen [periplasm] <-> Nitrogen [cytosol] | several | - | - | -
NMN permease (periplasm) | NMN [periplasm] -> NMN [cytosol] | several | - | CLOINNGCF_964249565_15080 | -
Nitrate transport via ABC system (periplasm) | ATP [cytosol] + H2O [cytosol] + Nitrate [periplasm] -> ADP [cytosol] + H+ [cytosol] + Nitrate [cytosol] + Phosphate [cytosol] | several | 3.6.3.26 | CLOINNGCF_964249565_13700 or (CLOINNGCF_964249565_07745 and CLOINNGCF_964249565_13700) | -
Ornithine transport via ABC system (periplasm) | ATP [cytosol] + H2O [cytosol] + Ornithine [periplasm] -> ADP [cytosol] + H+ [cytosol] + Ornithine [cytosol] + Phosphate [cytosol] | several | 3.6.3.21 | CLOINNGCF_964249565_04975 | -
Phosphatidate transport via ABC system (n-C12:0, periplasm) | ATP [cytosol] + H2O [cytosol] + 1,2-didodecanoyl-sn-glycerol 3-phosphate [cytosol] -> ADP [cytosol] + H+ [cytosol] + 1,2-didodecanoyl-sn-glycerol 3-phosphate [periplasm] + Phosphate [cytosol] | several | - | CLOINNGCF_964249565_06345 or CLOINNGCF_964249565_11440 or CLOINNGCF_964249565_14080 | -
Phosphatidate transport via ABC system (n-C14:0, periplasm) | ATP [cytosol] + H2O [cytosol] + 1,2-ditetradecanoyl-sn-glycerol 3-phosphate [cytosol] -> ADP [cytosol] + H+ [cytosol] + 1,2-ditetradecanoyl-sn-glycerol 3-phosphate [periplasm] + Phosphate [cytosol] | several | - | CLOINNGCF_964249565_06345 or CLOINNGCF_964249565_14080 | -
Phosphatidate transport via ABC system (n-C14:1, periplasm) | ATP [cytosol] + H2O [cytosol] + 1,2-ditetradec-7-enoyl-sn-glycerol 3-phosphate [cytosol] -> ADP [cytosol] + H+ [cytosol] + 1,2-ditetradec-7-enoyl-sn-glycerol 3-phosphate [periplasm] + Phosphate [cytosol] | several | - | CLOINNGCF_964249565_06345 or CLOINNGCF_964249565_14080 | -
Phosphatidate transport via ABC system (n-C16:0, periplasm) | ATP [cytosol] + H2O [cytosol] + 1,2-dihexadecanoyl-sn-glycerol 3-phosphate [cytosol] -> ADP [cytosol] + H+ [cytosol] + 1,2-dihexadecanoyl-sn-glycerol 3-phosphate [periplasm] + Phosphate [cytosol] | several | - | CLOINNGCF_964249565_06345 or CLOINNGCF_964249565_11440 or CLOINNGCF_964249565_14080 | -
Phosphatidate transport via ABC system (n-C16:1, periplasm) | ATP [cytosol] + H2O [cytosol] + 1,2-dihexadec-9-enoyl-sn-glycerol 3-phosphate [cytosol] -> ADP [cytosol] + H+ [cytosol] + 1,2-dihexadec-9-enoyl-sn-glycerol 3-phosphate [periplasm] + Phosphate [cytosol] | several | - | CLOINNGCF_964249565_06345 or CLOINNGCF_964249565_11440 or CLOINNGCF_964249565_14080 | -
Phosphatidate transport via ABC system (n-C18:0, periplasm) | ATP [cytosol] + H2O [cytosol] + 1,2-dioctadecanoyl-sn-glycerol 3-phosphate [cytosol] -> ADP [cytosol] + H+ [cytosol] + 1,2-dioctadecanoyl-sn-glycerol 3-phosphate [periplasm] + Phosphate [cytosol] | several | - | CLOINNGCF_964249565_06345 or CLOINNGCF_964249565_11440 or CLOINNGCF_964249565_14080 | -
Phosphatidate transport via ABC system (n-C18:1, periplasm) | ATP [cytosol] + H2O [cytosol] + 1,2-dioctadec-11-enoyl-sn-glycerol 3-phosphate [cytosol] -> ADP [cytosol] + H+ [cytosol] + 1,2-dioctadec-11-enoyl-sn-glycerol 3-phosphate [periplasm] + Phosphate [cytosol] | several | - | CLOINNGCF_964249565_06345 or CLOINNGCF_964249565_11440 or CLOINNGCF_964249565_14080 | -
Phosphatidylethanolamine transport via ABC system (n-C12:0, periplasm) | ATP [cytosol] + H2O [cytosol] + Phosphatidylethanolamine (didodecanoyl, n-C12:0) [cytosol] -> ADP [cytosol] + H+ [cytosol] + Phosphatidylethanolamine (didodecanoyl, n-C12:0) [periplasm] + Phosphate [cytosol] | several | - | CLOINNGCF_964249565_06345 or CLOINNGCF_964249565_11440 or CLOINNGCF_964249565_14080 | -
Phosphatidylethanolamine transport via ABC system (n-C14:1, periplasm) | ATP [cytosol] + H2O [cytosol] + Phosphatidylethanolamine (ditetradec-7-enoyl, n-C14:1) [cytosol] -> ADP [cytosol] + H+ [cytosol] + Phosphatidylethanolamine (ditetradec-7-enoyl, n-C14:1) [periplasm] + Phosphate [cytosol] | several | - | CLOINNGCF_964249565_06345 or CLOINNGCF_964249565_11440 or CLOINNGCF_964249565_14080 | -
Phosphatidylethanolamine transport via ABC system (n-C16:1, periplasm) | ATP [cytosol] + H2O [cytosol] + Phosphatidylethanolamine (dihexadec-9enoyl, n-C16:1) [cytosol] -> ADP [cytosol] + H+ [cytosol] + Phosphatidylethanolamine (dihexadec-9enoyl, n-C16:1) [periplasm] + Phosphate [cytosol] | several | - | CLOINNGCF_964249565_06345 or CLOINNGCF_964249565_11440 or CLOINNGCF_964249565_14080 | -
Phosphatidylglycerol transport via ABC system (n-C12:0, periplasm) | ATP [cytosol] + H2O [cytosol] + Phosphatidylglycerol (didodecanoyl, n-C12:0) [cytosol] -> ADP [cytosol] + H+ [cytosol] + Phosphatidylglycerol (didodecanoyl, n-C12:0) [periplasm] + Phosphate [cytosol] | several | - | CLOINNGCF_964249565_06345 or CLOINNGCF_964249565_11440 or CLOINNGCF_964249565_14080 | -
Phosphatidylglycerol transport via ABC system (n-C14:0, periplasm) | ATP [cytosol] + H2O [cytosol] + Phosphatidylglycerol (ditetradecanoyl, n-C14:0) [cytosol] -> ADP [cytosol] + H+ [cytosol] + Phosphatidylglycerol (ditetradecanoyl, n-C14:0) [periplasm] + Phosphate [cytosol] | several | - | CLOINNGCF_964249565_06345 or CLOINNGCF_964249565_11440 or CLOINNGCF_964249565_14080 | -
Phosphatidylglycerol transport via ABC system (n-C14:1, periplasm) | ATP [cytosol] + H2O [cytosol] + Phosphatidylglycerol (ditetradec-7-enoyl, n-C14:1) [cytosol] -> ADP [cytosol] + H+ [cytosol] + Phosphatidylglycerol (ditetradec-7-enoyl, n-C14:1) [periplasm] + Phosphate [cytosol] | several | - | CLOINNGCF_964249565_06345 or CLOINNGCF_964249565_11440 or CLOINNGCF_964249565_14080 | -
Phosphatidylglycerol transport via ABC system (n-C16:0, periplasm) | ATP [cytosol] + H2O [cytosol] + Phosphatidylglycerol (dihexadecanoyl, n-C16:0) [cytosol] -> ADP [cytosol] + H+ [cytosol] + Phosphatidylglycerol (dihexadecanoyl, n-C16:0) [periplasm] + Phosphate [cytosol] | several | - | CLOINNGCF_964249565_06345 or CLOINNGCF_964249565_11440 or CLOINNGCF_964249565_14080 | -
Phosphatidylglycerol transport via ABC system (n-C16:1, periplasm) | ATP [cytosol] + H2O [cytosol] + Phosphatidylglycerol (dihexadec-9-enoyl, n-C16:1) [cytosol] -> ADP [cytosol] + H+ [cytosol] + Phosphatidylglycerol (dihexadec-9-enoyl, n-C16:1) [periplasm] + Phosphate [cytosol] | several | - | CLOINNGCF_964249565_06345 or CLOINNGCF_964249565_11440 or CLOINNGCF_964249565_14080 | -
Phosphatidylglycerol transport via ABC system (n-C18:0, periplasm) | ATP [cytosol] + H2O [cytosol] + Phosphatidylglycerol (dioctadecanoyl, n-C18:0) [cytosol] -> ADP [cytosol] + H+ [cytosol] + Phosphatidylglycerol (dioctadecanoyl, n-C18:0) [periplasm] + Phosphate [cytosol] | several | - | CLOINNGCF_964249565_06345 or CLOINNGCF_964249565_11440 or CLOINNGCF_964249565_14080 | -
Phosphatidylglycerol transport via ABC system (n-C18:1, periplasm) | ATP [cytosol] + H2O [cytosol] + Phosphatidylglycerol (dioctadec-11-enoyl, n-C18:1) [cytosol] -> ADP [cytosol] + H+ [cytosol] + Phosphatidylglycerol (dioctadec-11-enoyl, n-C18:1) [periplasm] + Phosphate [cytosol] | several | - | CLOINNGCF_964249565_06345 or CLOINNGCF_964249565_11440 or CLOINNGCF_964249565_14080 | -
Phosphatidylglycerophosphate transport via ABC system (n-C12:0, periplasm) | ATP [cytosol] + H2O [cytosol] + Phosphatidylglycerophosphate (didodecanoyl, n-C12:0) [cytosol] -> ADP [cytosol] + H+ [cytosol] + Phosphatidylglycerophosphate (didodecanoyl, n-C12:0) [periplasm] + Phosphate [cytosol] | several | - | CLOINNGCF_964249565_06345 or CLOINNGCF_964249565_11440 or CLOINNGCF_964249565_14080 | -
Phosphatidylglycerophosphate transport via ABC system (n-C14:0, periplasm) | ATP [cytosol] + H2O [cytosol] + Phosphatidylglycerophosphate (ditetradecanoyl, n-C14:0) [cytosol] -> ADP [cytosol] + H+ [cytosol] + Phosphatidylglycerophosphate (ditetradecanoyl, n-C14:0) [periplasm] + Phosphate [cytosol] | several | - | CLOINNGCF_964249565_06345 or CLOINNGCF_964249565_11440 or CLOINNGCF_964249565_14080 | -
Phosphatidylglycerophosphate transport via ABC system (n-C14:1, periplasm) | ATP [cytosol] + H2O [cytosol] + Phosphatidylglycerophosphate (ditetradec-7-enoyl, n-C14:1) [cytosol] -> ADP [cytosol] + H+ [cytosol] + Phosphatidylglycerophosphate (ditetradec-7-enoyl, n-C14:1) [periplasm] + Phosphate [cytosol] | several | - | CLOINNGCF_964249565_06345 or CLOINNGCF_964249565_11440 or CLOINNGCF_964249565_14080 | -
Phosphatidylglycerophosphate transport via ABC system (n-C16:0, periplasm) | ATP [cytosol] + H2O [cytosol] + Phosphatidylglycerophosphate (dihexadecanoyl, n-C16:0) [cytosol] -> ADP [cytosol] + H+ [cytosol] + Phosphatidylglycerophosphate (dihexadecanoyl, n-C16:0) [periplasm] + Phosphate [cytosol] | several | - | CLOINNGCF_964249565_06345 or CLOINNGCF_964249565_11440 or CLOINNGCF_964249565_14080 | -
Phosphatidylglycerophosphate transport via ABC system (n-C16:1, periplasm) | ATP [cytosol] + H2O [cytosol] + Phosphatidylglycerophosphate (dihexadec-9-enoyl, n-C16:1) [cytosol] -> ADP [cytosol] + H+ [cytosol] + Phosphatidylglycerophosphate (dihexadec-9-enoyl, n-C16:1) [periplasm] + Phosphate [cytosol] | several | - | CLOINNGCF_964249565_06345 or CLOINNGCF_964249565_11440 or CLOINNGCF_964249565_14080 | -
Phosphatidylglycerophosphate transport via ABC system (n-C18:0, periplasm) | ATP [cytosol] + H2O [cytosol] + Phosphatidylglycerophosphate (dioctadecanoyl, n-C18:0) [cytosol] -> ADP [cytosol] + H+ [cytosol] + Phosphatidylglycerophosphate (dioctadecanoyl, n-C18:0) [periplasm] + Phosphate [cytosol] | several | - | CLOINNGCF_964249565_06345 or CLOINNGCF_964249565_11440 or CLOINNGCF_964249565_14080 | -
Phosphatidylglycerophosphate transport via ABC system (n-C18:1, periplasm) | ATP [cytosol] + H2O [cytosol] + Phosphatidylglycerophosphate (dioctadec-11-enoyl, n-C18:1) [cytosol] -> ADP [cytosol] + H+ [cytosol] + Phosphatidylglycerophosphate (dioctadec-11-enoyl, n-C18:1) [periplasm] + Phosphate [cytosol] | several | - | CLOINNGCF_964249565_06345 or CLOINNGCF_964249565_11440 or CLOINNGCF_964249565_14080 | -
Phenol transport in via proton symport (periplasm) | H+ [periplasm] + Phenol [periplasm] -> H+ [cytosol] + Phenol [cytosol] | several | - | - | -
Pyrrolo quinoline quinone transport inner membrane | Reduced pyrroloquinoline-quinone [cytosol] <-> Reduced pyrroloquinoline-quinone [periplasm] | several | - | - | -
Pyrrolo quinoline quinone transport inner membrane | Pyrroloquinoline-quinone [cytosol] <-> Pyrroloquinoline-quinone [periplasm] | several | - | - | -
L-Prolinylglycine (Pro-Gly) transport via ABC system (periplasm) | ATP [cytosol] + H2O [cytosol] + L-Prolinylglycine [periplasm] -> ADP [cytosol] + H+ [cytosol] + Phosphate [cytosol] + L-Prolinylglycine [cytosol] | several | - | CLOINNGCF_964249565_16170 or CLOINNGCF_964249565_16175 or (CLOINNGCF_964249565_16170 and CLOINNGCF_964249565_16175) | -
L-proline transport via ABC system (periplasm) | ATP [cytosol] + H2O [cytosol] + L-Proline [periplasm] -> ADP [cytosol] + H+ [cytosol] + Phosphate [cytosol] + L-Proline [cytosol] | several | - | CLOINNGCF_964249565_18090 | -
Putrescine transport via ABC system (periplasm) | ATP [cytosol] + H2O [cytosol] + Putrescine [periplasm] -> ADP [cytosol] + H+ [cytosol] + Phosphate [cytosol] + Putrescine [cytosol] | several | 3.6.3.31 | CLOINNGCF_964249565_09090 | -
R 3 Hydroxy acid transport diffusion C101   periplasm | 3 Hydroxy 4Z decenic acid [periplasm] <-> 3 Hydroxy 4Z decenic acid [cytosol] | several | - | - | -
D-ribose transport via ABC system (periplasm) | ATP [cytosol] + H2O [cytosol] + D-Ribose [periplasm] -> ADP [cytosol] + H+ [cytosol] + Phosphate [cytosol] + D-Ribose [cytosol] | several | 3.6.3.17 | CLOINNGCF_964249565_07020 or CLOINNGCF_964249565_14425 or CLOINNGCF_964249565_15555 or (CLOINNGCF_964249565_02225 and CLOINNGCF_964249565_12780) or (CLOINNGCF_964249565_07015 and CLOINNGCF_964249565_07020) or (CLOINNGCF_964249565_07015 and CLOINNGCF_964249565_12780) | -
Sulfite transport via ABC system (periplasm) | ATP [cytosol] + H2O [cytosol] + Sulfite [periplasm] -> ADP [cytosol] + H+ [cytosol] + Phosphate [cytosol] + Sulfite [cytosol] | several | - | CLOINNGCF_964249565_03285 or CLOINNGCF_964249565_18090 | -
Spermidine transport via ABC system (periplasm) | ATP [cytosol] + H2O [cytosol] + Spermidine [periplasm] -> ADP [cytosol] + H+ [cytosol] + Phosphate [cytosol] + Spermidine [cytosol] | several | 3.6.3.31 | CLOINNGCF_964249565_09090 | -
Sucrose transport via PEP:Pyr  (periplasm) | Phosphoenolpyruvate [cytosol] + Sucrose [periplasm] -> Pyruvate [cytosol] + Sucrose 6-phosphate [cytosol] | several | - | CLOINNGCF_964249565_14810 | -
Thiamine transport via ABC system (periplasm) | ATP [cytosol] + H2O [cytosol] + Thiamin [periplasm] -> ADP [cytosol] + H+ [cytosol] + Phosphate [cytosol] + Thiamin [cytosol] | several | - | CLOINNGCF_964249565_15560 or CLOINNGCF_964249565_18475 | -
L-threonine transport via ABC system (periplasm) | ATP [cytosol] + H2O [cytosol] + L-Threonine [periplasm] -> ADP [cytosol] + H+ [cytosol] + Phosphate [cytosol] + L-Threonine [cytosol] | several | - | CLOINNGCF_964249565_15945 or (CLOINNGCF_964249565_15935 and CLOINNGCF_964249565_15945) or (CLOINNGCF_964249565_15945 and CLOINNGCF_964249565_15950) or (CLOINNGCF_964249565_15935 and CLOINNGCF_964249565_15945 and CLOINNGCF_964249565_15950) | -
Trinitrotoluene transport via diffusion  periplasm to cytosol  irreversible | 2 4 6 Trinitrotoluene [periplasm] -> 2 4 6 Trinitrotoluene [cytosol] | several | - | - | -
Trehalose transport via PEP:Pyr PTS (periplasm) | Phosphoenolpyruvate [cytosol] + Trehalose [periplasm] -> Pyruvate [cytosol] + Alpha,alpha'-Trehalose 6-phosphate [cytosol] | several | 2.7.1.69 | CLOINNGCF_964249565_14810 or (CLOINNGCF_964249565_14510 and CLOINNGCF_964249565_14810) | -
Tetracycline transport | H+ [periplasm] + Tetracycline [periplasm] -> H+ [cytosol] + Tetracycline [cytosol] | several | - | - | -
Urea transport via facilitate diffusion (periplasm) | Urea [periplasm] <-> Urea [cytosol] | several | - | - | -
D-xylose transport via ABC system (periplasm) | ATP [cytosol] + H2O [cytosol] + D-Xylose [periplasm] -> ADP [cytosol] + H+ [cytosol] + Phosphate [cytosol] + D-Xylose [cytosol] | several | - | CLOINNGCF_964249565_07015 | -
L-alanine transport via ABC system (periplasm) | L-Alanine [periplasm] + ATP [cytosol] + H2O [cytosol] -> ADP [cytosol] + L-Alanine [cytosol] + H+ [cytosol] + Phosphate [cytosol] | several | - | CLOINNGCF_964249565_15945 or (CLOINNGCF_964249565_15935 and CLOINNGCF_964249565_15945) or (CLOINNGCF_964249565_15945 and CLOINNGCF_964249565_15950) or (CLOINNGCF_964249565_15935 and CLOINNGCF_964249565_15945 and CLOINNGCF_964249565_15950) | -
L-alanine export via facilited diffusion | L-Alanine [cytosol] -> L-Alanine [periplasm] | several | - | - | -
L-arginine transport via ABC system (periplasm) | L-Arginine [periplasm] + ATP [cytosol] + H2O [cytosol] -> ADP [cytosol] + L-Arginine [cytosol] + H+ [cytosol] + Phosphate [cytosol] | several | 3.6.3.21 | CLOINNGCF_964249565_09445 | -
L-arginine transport out via proton antiport (cytoplasm to periplasm) | L-Arginine [cytosol] + H+ [periplasm] -> L-Arginine [periplasm] + H+ [cytosol] | several | - | - | -
Chromate transport via ABC system (periplasm) | ATP [cytosol] + Chromate [periplasm] + H2O [cytosol] -> ADP [cytosol] + Chromate [cytosol] + H+ [cytosol] + Phosphate [cytosol] | several | - | CLOINNGCF_964249565_03285 or CLOINNGCF_964249565_18090 | -
Chromate transport out via proton antiport (cytoplasm to periplasm) | Chromate [cytosol] + H+ [periplasm] -> Chromate [periplasm] + H+ [cytosol] | several | - | CLOINNGCF_964249565_13175 | -
L-cysteine export via ABC system (cytoplasm to periplasm) | ATP [cytosol] + L-Cysteine [cytosol] + H2O [cytosol] -> ADP [cytosol] + L-Cysteine [periplasm] + H+ [cytosol] + Phosphate [cytosol] | several | 3.6.3.21 | CLOINNGCF_964249565_16785 | -
L-cysteine uptake via ABC system (periplasm) | ATP [cytosol] + L-Cysteine [periplasm] + H2O [cytosol] -> ADP [cytosol] + L-Cysteine [cytosol] + H+ [cytosol] + Phosphate [cytosol] | several | 3.6.3.21 | CLOINNGCF_964249565_07985 or CLOINNGCF_964249565_09445 | -
L-cysteine export via facilitated transport | L-Cysteine [cytosol] -> L-Cysteine [periplasm] | several | - | CLOINNGCF_964249565_04315 or CLOINNGCF_964249565_17385 | -
Glycine betaine transport via ABC system (periplasm) | ATP [cytosol] + Glycine betaine [periplasm] + H2O [cytosol] -> ADP [cytosol] + Glycine betaine [cytosol] + H+ [cytosol] + Phosphate [cytosol] | several | - | CLOINNGCF_964249565_18090 or CLOINNGCF_964249565_21570 | -
Glycine betaine transport via proton antiport (periplasm) | Glycine betaine [cytosol] + H+ [periplasm] -> Glycine betaine [periplasm] + H+ [cytosol] | several | - | - | -
Glutathione export via ABC system (cytoplasm to periplasm) | ATP [cytosol] + Reduced glutathione [cytosol] + H2O [cytosol] -> ADP [cytosol] + Reduced glutathione [periplasm] + H+ [cytosol] + Phosphate [cytosol] | several | - | CLOINNGCF_964249565_16785 | -
Reduced glutathione via ABC system (periplasm) | ATP [cytosol] + Reduced glutathione [periplasm] + H2O [cytosol] -> ADP [cytosol] + Reduced glutathione [cytosol] + H+ [cytosol] + Phosphate [cytosol] | several | - | CLOINNGCF_964249565_16175 | -
H+/K+ gastric/non-gastric P-ATPase and ABC ATPase (periplasm) | ATP [cytosol] + H2O [cytosol] + Potassium [periplasm] -> ADP [cytosol] + H+ [periplasm] + Potassium [cytosol] + Phosphate [cytosol] | several | 3.6.3.10, 3.6.3.12 | CLOINNGCF_964249565_10020 and CLOINNGCF_964249565_10025 | -
Ammonium transport out via K+ antiport (periplasm) | Potassium [cytosol] + Ammonium [periplasm] -> Potassium [periplasm] + Ammonium [cytosol] | several | - | - | -
L-leucine transport via ABC system (periplasm) | ATP [cytosol] + H2O [cytosol] + L-Leucine [periplasm] -> ADP [cytosol] + H+ [cytosol] + L-Leucine [cytosol] + Phosphate [cytosol] | several | - | CLOINNGCF_964249565_15945 or CLOINNGCF_964249565_15950 or (CLOINNGCF_964249565_15935 and CLOINNGCF_964249565_15945) or (CLOINNGCF_964249565_15945 and CLOINNGCF_964249565_15950) or (CLOINNGCF_964249565_15935 and CLOINNGCF_964249565_15945 and CLOINNGCF_964249565_15950) | -
L-leucine transport out via proton antiport (periplasm) | H+ [periplasm] + L-Leucine [cytosol] -> H+ [cytosol] + L-Leucine [periplasm] | several | - | - | -
Melibiose transport in via symport (periplasm) | H+ [periplasm] + Melibiose [periplasm] -> H+ [cytosol] + Melibiose [cytosol] | several | - | - | -
Melibiose transport in via antiport (periplasm) | H+ [periplasm] + Melibiose [cytosol] -> H+ [cytosol] + Melibiose [periplasm] | several | - | CLOINNGCF_964249565_01550 | -
L-valine transport via ABC system (periplasm) | ATP [cytosol] + H2O [cytosol] + L-Valine [periplasm] -> ADP [cytosol] + H+ [cytosol] + Phosphate [cytosol] + L-Valine [cytosol] | several | - | CLOINNGCF_964249565_15945 or CLOINNGCF_964249565_15950 or (CLOINNGCF_964249565_15935 and CLOINNGCF_964249565_15945) or (CLOINNGCF_964249565_15945 and CLOINNGCF_964249565_15950) or (CLOINNGCF_964249565_15935 and CLOINNGCF_964249565_15945 and CLOINNGCF_964249565_15950) | -
L-valine transport out via proton antiport (periplasm) | H+ [periplasm] + L-Valine [cytosol] -> H+ [cytosol] + L-Valine [periplasm] | several | - | CLOINNGCF_964249565_05895 | -
L-valine reversible transport via proton symport (periplasm) | H+ [periplasm] + L-Valine [periplasm] -> H+ [cytosol] + L-Valine [cytosol] | several | - | CLOINNGCF_964249565_05895 | -

Subsystem: Transport, Inner Membrane